One subsystem of Path2Models BMID000000140966, a genome-scale metabolic model of Chloroflexus aurantiacus (strain ATCC 29366 / DSM 635 / J-10-fl): 26 reactions and 33 genes.
The model assigns no subsystems; reactions are grouped by the KEGG pathway of their KEGG reaction, so a group may be only a fragment of its pathway. Arrows are two-way because the pipeline did not curate directions.

1. Succinate-semialdehyde:NADP+ oxidoreductase, EC 1.2.1.16, 1.2.1.79
   2 H(+) + succinate(2-) + NADPH <-> 4-oxobutanoate + H2O + NADP(+)  (intracellular)
   Genes: Caur_1375 or MetaCyc_GIXU_1395_MONOMER
   KEGG R00714

2. Succinate-semialdehyde:NAD+ oxidoreductase, EC 1.2.1.16, 1.2.1.24
   2 H(+) + NADH(2-) + succinate(2-) <-> 4-oxobutanoate + H2O + NAD(+)  (intracellular)
   Genes: Caur_1375
   KEGG R00713

3. 3,4-dihydroxyphenylethyleneglycol:NAD+ oxidoreductase, EC 1.1.1.1
   3,4-dihydroxyphenylethyleneglycol + NAD(+) <-> H(+) + NADH(2-) + 3,4-dihydroxymandelaldehyde  (intracellular)
   Genes: Caur_1113 or Caur_2281 or Caur_2809 or Caur_3177 or MetaCyc_GIXU_32_MONOMER or MetaCyc_GIXU_159_MONOMER or MetaCyc_GIXU_420_MONOMER or MetaCyc_GIXU_1130_MONOMER or MetaCyc_GIXU_1989_MONOMER or MetaCyc_GIXU_2855_MONOMER or MetaCyc_GIXU_3226_MONOMER or MetaCyc_GIXU_3895_MONOMER
   KEGG R04880

4. 4-[(1R)-2-Amino-1-hydroxyethyl]-1,2-benzenediol:oxygen oxidoreductase(deaminating)(flavin-containing), EC 1.4.3.4
   H(+) + H2O + dioxygen + noradrenaline <-> H(+) + NH4(+) + 3,4-dihydroxymandelaldehyde + hydrogen peroxide  (intracellular)
   Genes: Caur_1376 or MetaCyc_GIXU_2286_MONOMER
   KEGG R02532

5. 4-[(1R)-1-Hydroxy-2-(methylamino)ethyl]-1,2-benzenediol:oxygen oxidoreductase(deaminating)(flavin-containing), EC 1.4.3.4
   H2O + R-adrenaline + dioxygen <-> 3,4-dihydroxymandelaldehyde + hydrogen peroxide + methylammonium  (intracellular)
   Genes: Caur_1376 or MetaCyc_GIXU_2286_MONOMER
   KEGG R02919

6. 3,4-Dihydroxymandelaldehyde:NAD+ oxidoreductase, EC 1.2.1.3, 1.2.1.5
   H(+) + H(+) + NADH(2-) + 3,4-dihydroxymandelate <-> 3,4-dihydroxymandelaldehyde + H2O + NAD(+)  (intracellular)
   Genes: MetaCyc_GIXU_968_MONOMER
   KEGG R04882

7. 4-hydroxyphenylacetate,NADH:oxygen oxidoreductase (3-hydroxylating), EC 1.14.14.9
   H2O + (3,4-dihydroxyphenyl)acetate + NAD(+) <-> H(+) + NADH(2-) + dioxygen + 4-hydroxyphenylacetate  (intracellular)
   Genes: Caur_1347
   KEGG R02698

8. 3-Hydroxyphenylacetate,NADH:oxygen oxidoreductase (3-hydroxylating), EC 1.14.14.9
   H2O + (3,4-dihydroxyphenyl)acetate + NAD(+) <-> H(+) + NADH(2-) + 3-hydroxyphenylacetate + dioxygen  (intracellular)
   Genes: Caur_1347
   KEGG R03299

9. 4-Hydroxyphenylethanol:NAD+ oxidoreductase, EC 1.1.1.1, 1.1.1.90
   H(+) + NADH(2-) + (4-hydroxyphenyl)acetaldehyde <-> 2-(4-hydroxyphenyl)ethanol + NAD(+)  (intracellular)
   Genes: MetaCyc_GIXU_32_MONOMER or MetaCyc_GIXU_159_MONOMER or MetaCyc_GIXU_420_MONOMER or MetaCyc_GIXU_1130_MONOMER or MetaCyc_GIXU_1989_MONOMER or MetaCyc_GIXU_2855_MONOMER or MetaCyc_GIXU_3226_MONOMER or MetaCyc_GIXU_3895_MONOMER
   KEGG R04304

10. 3,4-Dihydroxyphenylacetaldehyde:NAD+ oxidoreductase, EC 1.2.1.29, 1.2.1.3, 1.2.1.5
   2 H(+) + NADH(2-) + (3,4-dihydroxyphenyl)acetate <-> 3,4-dihydroxyphenylacetaldehyde + H2O + NAD(+)  (intracellular)
   Genes: MetaCyc_GIXU_968_MONOMER
   KEGG R03300

11. 4-(2-Aminoethyl)-1,2-benzenediol:oxygen oxidoreductase(deaminating)(flavin-containing), EC 1.4.3.21, 1.4.3.4, 1.4.3.6, 1.4.9.2
   H2O + dopamine + dioxygen <-> 3,4-dihydroxyphenylacetaldehyde + NH4(+) + hydrogen peroxide  (intracellular)
   Genes: Caur_1376 or MetaCyc_GIXU_2286_MONOMER
   KEGG R04300

12. L-Normetanephrine:oxygen oxidoreductase (deaminating) (copper-containing), EC 1.4.3.4
   H2O + dioxygen + L-Normetanephrine <-> NH4(+) + 3-methoxy-4-hydroxyphenylglycolaldehyde + hydrogen peroxide  (intracellular)
   Genes: Caur_1376 or MetaCyc_GIXU_2286_MONOMER
   KEGG R04893

13. L-Metanephrine:oxygen oxidoreductase (deaminating) (flavin-containing), EC 1.4.3.4
   H(+) + H2O + dioxygen + Metanephrine <-> H(+) + 3-methoxy-4-hydroxyphenylglycolaldehyde + hydrogen peroxide + methylammonium  (intracellular)
   Genes: Caur_1376 or MetaCyc_GIXU_2286_MONOMER
   KEGG R04894

14. 3-Methoxy-4-hydroxyphenylglycolaldehyde:NAD+ oxidoreductase, EC 1.2.1.3, 1.2.1.5
   2 H(+) + NADH(2-) + vanillylmandelate <-> 3-methoxy-4-hydroxyphenylglycolaldehyde + H2O + NAD(+)  (intracellular)
   Genes: MetaCyc_GIXU_968_MONOMER
   KEGG R04891

15. 3-Methoxytyramine:oxygen oxidoreductase (deaminating) (copper-containing), EC 1.4.3.4
   H2O + 3-methoxytyramine + dioxygen <-> NH4(+) + hydrogen peroxide + (4-hydroxy-3-methoxyphenyl)acetaldehyde  (intracellular)
   Genes: Caur_1376
   KEGG R04890

16. Tyramine:oxygen oxidoreductase(deaminating)(flavin-containing), EC 1.4.3.21, 1.4.3.22, 1.4.3.4, 1.4.3.6, 1.4.9.2
   H2O + dioxygen + tyramine <-> NH4(+) + hydrogen peroxide + (4-hydroxyphenyl)acetaldehyde  (intracellular)
   Genes: Caur_1376
   KEGG R02382

17. L-tyrosine phenol-lyase (deaminating; pyruvate-forming), EC 4.1.99.2
   H2O + L-tyrosine zwitterion <-> NH4(+) + pyruvate + phenol  (intracellular)
   Genes: Caur_0573 or MetaCyc_GIXU_578_MONOMER
   KEGG R00728

18. L-Tyrosine:oxygen oxidoreductase (deaminating), EC 1.4.3.2
   H(+) + H2O + dioxygen + L-tyrosine zwitterion <-> H(+) + NH4(+) + 3-(4-hydroxyphenyl)pyruvate + hydrogen peroxide  (intracellular)
   Genes: Caur_1172 or Caur_1932 or Caur_2355
   KEGG R00729

19. 4-Hydroxyphenylpyruvate:oxygen oxidoreductase (hydroxylating,decarboxylating), EC 1.13.11.27
   CO(2) + homogentisate <-> 3-(4-hydroxyphenyl)pyruvate + dioxygen  (intracellular)
   Genes: Caur_0806 or MetaCyc_GIXU_817_MONOMER
   KEGG R02521

20. L-tyrosine:2-oxoglutarate aminotransferase, EC 2.6.1.1, 2.6.1.5, 2.6.1.57, 2.6.1.9
   2-oxoglutarate + L-tyrosine zwitterion <-> 3-(4-hydroxyphenyl)pyruvate + L-glutamate  (intracellular)
   Genes: Caur_2355 or Caur_1172 or Caur_1932
   KEGG R00734

21. L-tyrosine:pyruvate aminotransferase, EC 2.6.1.58
   pyruvate + L-tyrosine zwitterion <-> 3-(4-hydroxyphenyl)pyruvate + L-alanine zwitterion  (intracellular)
   Genes: Caur_1172 or Caur_1932 or Caur_2355
   KEGG R09254

22. Homogentisate:oxygen 1,2-oxidoreductase (decyclizing), EC 1.13.11.5
   H(+) + 4-maleylacetoacetate <-> homogentisate + dioxygen  (intracellular)
   Genes: Caur_2513 or MetaCyc_GIXU_2552_MONOMER
   KEGG R02519

23. 4-hydroxy-2-oxo-heptandioate succinate semialdehyde-lyase (pyruvate-forming), EC 4.1.2.-, 4.1.2.n4
   4-oxobutanoate + pyruvate <-> 4-hydroxy-2-ketopimelate  (intracellular)
   Genes: Caur_1569
   KEGG R01645, R01647

24. 3,4-Dihydroxy-L-phenylalanine carboxy-lyase, EC 4.1.1.25, 4.1.1.28
   H(+) + L-dopa zwitterion <-> CO(2) + dopamine  (intracellular)
   Genes: Caur_2842 or MetaCyc_GIXU_2888_MONOMER
   KEGG R02080

25. L-tyrosine carboxy-lyase (tyramine-forming), EC 4.1.1.25, 4.1.1.28
   H(+) + L-tyrosine zwitterion <-> CO(2) + tyramine  (intracellular)
   Genes: Caur_2842
   KEGG R00736

26. 4-fumarylacetoacetate fumarylhydrolase, EC 3.7.1.2
   H2O + 4-fumarylacetoacetate(2-) <-> H(+) + acetoacetate + fumarate(2-)  (intracellular)
   Genes: Caur_2512 or MetaCyc_GIXU_927_MONOMER or MetaCyc_GIXU_2551_MONOMER
   KEGG R01364

Genes: Caur_0806, MetaCyc_GIXU_817_MONOMER, Caur_1375, MetaCyc_GIXU_1395_MONOMER, Caur_1376, MetaCyc_GIXU_2286_MONOMER, Caur_1113, Caur_2281, Caur_2809, Caur_3177, MetaCyc_GIXU_32_MONOMER, MetaCyc_GIXU_159_MONOMER, MetaCyc_GIXU_420_MONOMER, MetaCyc_GIXU_1130_MONOMER, MetaCyc_GIXU_1989_MONOMER, MetaCyc_GIXU_2855_MONOMER, MetaCyc_GIXU_3226_MONOMER, MetaCyc_GIXU_3895_MONOMER, Caur_2842, MetaCyc_GIXU_2888_MONOMER, Caur_2513, MetaCyc_GIXU_2552_MONOMER, Caur_1347, Caur_2355, Caur_1172, Caur_1932, Caur_0573, MetaCyc_GIXU_578_MONOMER, Caur_1569, Caur_2512, MetaCyc_GIXU_927_MONOMER, MetaCyc_GIXU_2551_MONOMER, MetaCyc_GIXU_968_MONOMER

Subsystem: Tyrosine metabolism